# Novobiocin biosynthesis - Lactococcus lactis subsp. lactis CV56
KEGG pathway llt00401
Organism: Lactococcus lactis subsp. lactis CV56 (Prokaryotes > Bacteria > Bacilli > Lactococcus)
Derived from the reference map by orthology, which does not show that the pathway is active here.
Class: Metabolism > Biosynthesis of other secondary metabolites

Reactions:
L-Tyrosine <=> 3-(4-Hydroxyphenyl)pyruvate. L-Tyrosine + 2-Oxoglutarate <=> 3-(4-Hydroxyphenyl)pyruvate + L-Glutamate (R00734, EC 2.6.1.9). Catalysed by histidinol-phosphate aminotransferase: hisC (CVCAS_1170).
Prephenate => 3-(4-Hydroxyphenyl)pyruvate. Prephenate + NAD+ <=> 3-(4-Hydroxyphenyl)pyruvate + CO2 + NADH + H+ (R01728, EC 1.3.1.12). Catalysed by prephenate dehydrogenase: tyrA (CVCAS_1674).
